Alternate Carbon Metabolism in an organism or community that the file does not name
Subsystem of SRR9206203.asm1 (Gibbons-Lab/2021_microbiome_course_data), a genome-scale metabolic model of an organism or community that the file does not name. It holds 127 reactions and 111 genes.
The model file names no subsystems; reactions are grouped by the subsystem or pathway that their identifiers have in BiGG, VMH, KEGG or MetaCyc, so a group may be only a fragment of its pathway.

reaction | equation | compartment | EC | gene rule | PMID
12PPDt: S-Propane-1,2-diol facilitated transport | (S)-Propane-1,2-diol [extracellular space] <-> (S)-Propane-1,2-diol [cytosol] | several | - | k141_462_166 | -
LCARS: Lacaldehyde reductase (S-propane-1,2-diol forming) | H+ + L-Lactaldehyde + NADH <-> (S)-Propane-1,2-diol + NAD+ | cytosol | 1.1.1.77 | k141_26_109 or k141_428_82 | -
13PPDH2: 1,3-propanediol dehydrogenase | 3-Hydroxypropanal + H+ + NADPH <-> 1,3-Propanediol + NADP+ | cytosol | - | k141_85_50 | -
2DGLCNRx: 2-dehydro-D-gluconate reductase (NADH) | 2-Dehydro-D-gluconate + H+ + NADH -> D-Gluconate + NAD+ | cytosol | - | k141_16_65 or k141_373_64 | -
5DKGR: 5-keto-D-gluconate 5-reductase | D-Gluconate + NAD+ <-> 5-Dehydro-D-gluconate + H+ + NADH | cytosol | - | k141_508_36 | -
5DGLCNR: 5-dehydro-D-gluconate reductase | 5-Dehydro-D-gluconate + H+ + NADPH -> D-Gluconate + NADP+ | cytosol | 1.1.1.69 | k141_508_36 | -
GNK: Gluconokinase | ATP + D-Gluconate -> 6-Phospho-D-gluconate + ADP + H+ | cytosol | 2.7.1.12 | k141_491_36 | -
IDOND: L-idonate 5-dehydrogenase | 5-Dehydro-D-gluconate + H+ + NADH <-> L-Idonate + NAD+ | cytosol | 1.1.1.264, 1.1.1.366 | - | -
2DGLCNRy: 2-dehydro-D-gluconate reductase (NADPH) | 2-Dehydro-D-gluconate + H+ + NADPH -> D-Gluconate + NADP+ | cytosol | 1.1.1.215 | k141_16_65 or k141_373_64 | -
AAMYL: Alpha-amylase | 1,4-alpha-D-glucan -> Maltohexaose | cytosol | - | k141_431_10 | -
AMALT4: Amylomaltase (maltohexaose) | Maltose + Maltohexaose -> D-Glucose + Maltoheptaose | cytosol | 2.4.1.25 | k141_26_9 | -
XYLI2: Xylose isomerase | D-Glucose <-> D-Fructose | cytosol | 5.3.1.5 | k141_157_437 | -
HEX7: Hexokinase (D-fructose:ATP) | ATP + D-Fructose -> ADP + D-Fructose 6-phosphate + H+ | cytosol | 2.7.1.1, 2.7.1.4 | k141_263_7 or k141_428_100 or k141_433_3 or k141_511_44 or k141_576_17 | -
ALLULPE: Allulose 6-phosphate epimerase | Allulose 6-phosphate <-> D-Fructose 6-phosphate | cytosol | 5.1.3.- | - | -
F6PP: D-fructose 6-phosphate phosphatase | D-Fructose 6-phosphate + H2O -> D-Fructose + Phosphate | cytosol | - | k141_431_19 or k141_502_67 | -
MAN6PI: Mannose-6-phosphate isomerase | D-Mannose 6-phosphate <-> D-Fructose 6-phosphate | cytosol | 5.3.1.8 | k141_275_23 or k141_280_15 or k141_511_22 or k141_94_23 | -
MLTG5: Maltodextrin glucosidase (maltoheptaose) | H2O + Maltoheptaose -> D-Glucose + Maltohexaose | cytosol | 3.2.1.20 | k141_161_1 or k141_428_5 | -
MLTG4: Maltodextrin glucosidase (maltohexaose) | H2O + Maltohexaose -> D-Glucose + Maltopentaose | cytosol | 3.2.1.20 | k141_161_1 or k141_428_5 | -
AMALT3: Amylomaltase (maltopentaose) | Maltose + Maltopentaose -> D-Glucose + Maltohexaose | cytosol | 2.4.1.25 | k141_26_9 | -
MLTP2: Maltodextrin phosphorylase (maltohexaose) | Maltohexaose + Phosphate <-> D-Glucose 1-phosphate + Maltopentaose | cytosol | 2.4.1.1 | k141_42_8 | -
MLTP1: Maltodextrin phosphorylase (maltopentaose) | Maltopentaose + Phosphate <-> D-Glucose 1-phosphate + Maltotetraose | cytosol | 2.4.1.1 | k141_42_8 | -
MLTP3: Maltodextrin phosphorylase (maltoheptaose) | Maltoheptaose + Phosphate <-> D-Glucose 1-phosphate + Maltohexaose | cytosol | 2.4.1.1 | k141_42_8 | -
PGMT: Phosphoglucomutase | D-Glucose 1-phosphate <-> D-Glucose 6-phosphate | cytosol | 5.4.2.2, 5.4.2.5, 5.4.2.8 | k141_248_115 or k141_373_37 or k141_399_23 or k141_413_292 | -
AMALT2: Amylomaltase (maltotetraose) | Maltose + Maltotetraose -> D-Glucose + Maltopentaose | cytosol | 2.4.1.25 | k141_26_9 | -
MLTG3: Maltodextrin glucosidase (maltopentaose) | H2O + Maltopentaose -> D-Glucose + Maltotetraose | cytosol | 3.2.1.20, 3.2.1.74 | k141_161_1 or k141_428_5 | -
MLTG2: Maltodextrin glucosidase (maltotetraose) | H2O + Maltotetraose -> D-Glucose + Maltotriose | cytosol | - | k141_161_1 or k141_174_2 or k141_428_5 | -
AMALT1: Amylomaltase (maltotriose) | Maltose + Maltotriose -> D-Glucose + Maltotetraose | cytosol | 2.4.1.25 | k141_26_9 | -
MLTG1: Maltodextrin glucosidase (maltotriose) | H2O + Maltotriose -> D-Glucose + Maltose | cytosol | 3.2.1.20 | k141_161_1 or k141_174_2 or k141_428_5 or k141_502_131 | -
MTI: Maltose trehalose isomerase | Trehalose <-> Maltose | cytosol | 5.4.99.16 | k141_174_2 or k141_428_5 | -
AAMYLpp: Alpha-amylase (periplasm) | 1,4-alpha-D-glucan -> Maltohexaose | periplasm | - | k141_428_5 | -
ACM6PH: N-acetylmuramate 6-phosphate hydrolase | N-acetylmuramate 6-phosphate + H2O -> N-Acetyl-D-glucosamine 6-phosphate + D-Lactate | cytosol | 4.2.1.126 | k141_462_133 | -
AGDC: N-acetylglucosamine-6-phosphate deacetylase | N-Acetyl-D-glucosamine 6-phosphate + H2O -> Acetate + D-Glucosamine 6-phosphate | cytosol | 3.5.1.25 | k141_170_132 or k141_428_111 | -
G6PDA: Glucosamine-6-phosphate deaminase | D-Glucosamine 6-phosphate + H2O -> D-Fructose 6-phosphate + Ammonium | cytosol | 3.5.99.6 | k141_472_11 | -
ALCD1: Alcohol dehydrogenase (methanol) | Methanol + NAD+ <-> Formaldehyde + H+ + NADH | cytosol | 1.1.1.244 | k141_26_109 or k141_413_11 or k141_428_82 | -
ALCD19: Alcohol dehydrogenase (glycerol) | D-Glyceraldehyde + H+ + NADH <-> Glycerol + NAD+ | cytosol | 1.1.1.21, 1.1.1.72 | k141_26_109 | -
GLYK: Glycerol kinase | ATP + Glycerol -> ADP + Glycerol 3-phosphate + H+ | cytosol | 2.7.1.30 | k141_181_12 or k141_491_36 | -
G3PD2: Glycerol-3-phosphate dehydrogenase (NADP) | Glycerol 3-phosphate + NADP+ <-> Dihydroxyacetone phosphate + H+ + NADPH | cytosol | 1.1.1.94 | k141_413_288 | -
ALKP: Alkaline phosphatase | Dihydroxyacetone phosphate + H2O -> Dihydroxyacetone + Phosphate | cytosol | 3.1.3.1, 3.1.3.2 | k141_304_20 or k141_516_44 | -
DHAPT: Dihydroxyacetone phosphotransferase | Dihydroxyacetone + Phosphoenolpyruvate -> Dihydroxyacetone phosphate + Pyruvate | cytosol | 2.7.1.121 | k141_501_42 | -
FCLPA: L-fuculose 1-phosphate aldolase | L-Fuculose 1-phosphate <-> Dihydroxyacetone phosphate + L-Lactaldehyde | cytosol | 4.1.2.17 | k141_581_4 | -
RMPA: Rhamnulose-1-phosphate aldolase | L-Rhamnulose 1-phosphate <-> Dihydroxyacetone phosphate + L-Lactaldehyde | cytosol | 4.1.2.19 | k141_26_105 or k141_26_108 | -
TGBPA: Tagatose-bisphosphate aldolase | D-Tagatose 1,6-biphosphate <-> Dihydroxyacetone phosphate + Glyceraldehyde 3-phosphate | cytosol | 4.1.2.40 | k141_474_1 | -
MCITL2: Methylisocitrate lyase | Methylisocitrate <-> Pyruvate + Succinate | cytosol | 4.1.3.30 | k141_478_4 | -
OCOAT2r: 3-oxoacid CoA-transferase (Succinyl-CoA: 3-methylbutanoate) | 3-Methylbutanoic acid + Succinyl-CoA <-> Isovaleryl-CoA + Succinate | cytosol | - | k141_441_34 | -
PPCSCT: Propanoyl-CoA: succinate CoA-transferase | Propanoyl-CoA + Succinate -> Propionate (n-C3:0) + Succinyl-CoA | cytosol | 2.8.3.1 | k141_441_34 | -
ACCOAL: Acetate-CoA ligase (ADP-forming) | ATP + CoA + Propionate (n-C3:0) -> ADP + Phosphate + Propanoyl-CoA | cytosol | 6.2.1.13 | k141_26_96 | -
MCITS: 2-methylcitrate synthase | H2O + Oxaloacetate + Propanoyl-CoA -> 2-Methylcitrate + CoA + H+ | cytosol | 2.3.3.5 | k141_413_236 | -
MCITD: 2-methylcitrate dehydratase | 2-Methylcitrate -> Cis-2-Methylaconitate + H2O | cytosol | 4.2.1.79 | - | -
MICITDr: 2-methylisocitrate dehydratase | Cis-2-Methylaconitate + H2O <-> Methylisocitrate | cytosol | 4.2.1.99 | k141_413_238 | -
PTA2: Phosphate acetyltransferase | Phosphate + Propanoyl-CoA -> CoA + Propanoyl phosphate | cytosol | 2.3.1.222, 2.3.1.8 | k141_413_8 or k141_428_11 | -
PPAKr: Propionate kinase | ADP + Propanoyl phosphate <-> ATP + Propionate (n-C3:0) | cytosol | 2.7.2.15 | k141_428_10 | -
MMM: Methylmalonyl-CoA mutase | Succinyl-CoA -> (S)-Methylmalonyl-CoA | cytosol | - | k141_413_255 | -
MMCD: Methylmalonyl-CoA decarboxylase | H+ + (S)-Methylmalonyl-CoA -> CO2 + Propanoyl-CoA | cytosol | 4.1.1.41, 4.1.1.9 | k141_532_27 | -
MME: Methylmalonyl-CoA epimerase | (R)-Methylmalonyl-CoA <-> (S)-Methylmalonyl-CoA | cytosol | 5.1.99.1 | k141_532_26 | -
MMM2: Methylmalonyl-CoA mutase | Succinyl-CoA -> (R)-Methylmalonyl-CoA | cytosol | 5.4.99.2 | k141_413_255 or (k141_413_255 and k141_413_256) | -
G3PT: Glycerol-3-phosphatase | Glycerol 3-phosphate + H2O -> Glycerol + Phosphate | cytosol | 3.1.3.2, 3.1.3.21 | k141_431_19 | -
ALCD4: Alcohol dehydrogenase (butanol) | Butanol + NAD+ <-> Butanal + H+ + NADH | cytosol | 1.1.1.- | k141_26_109 | -
ALDD4: Aldehyde dehydrogenase (butanal, NAD) | Butanal + H2O + NAD+ -> Butyrate (n-C4:0) + 2 H+ + NADH | cytosol | - | - | -
BUTCT: Acetyl-CoA:butyrate-CoA transferase | Acetyl-CoA + Butyrate (n-C4:0) -> Acetate + Butanoyl-CoA | cytosol | 2.8.3.8 | - | -
ALDD3y: Aldehyde dehydrogenase (propanal, NADP) | H2O + NADP+ + Propanal -> 2 H+ + NADPH + Propionate (n-C3:0) | cytosol | - | k141_85_50 | -
ALLK: Allose kinase | D-Allose + ATP -> ADP + D-Allose 6-phosphate + H+ | cytosol | 2.7.1.55 | k141_428_100 | -
ALLPI: Allose 6-phosphate isomerase | D-Allose 6-phosphate <-> Allulose 6-phosphate | cytosol | 5.3.1.6 | k141_149_63 | -
ALTRH: Altronate hydrolase | D-Altronate -> 2-Dehydro-3-deoxy-D-gluconate + H2O | cytosol | 4.2.1.7 | k141_85_1 | -
DDGLK: 2-dehydro-3-deoxygluconokinase | 2-Dehydro-3-deoxy-D-gluconate + ATP -> 2-Dehydro-3-deoxy-D-gluconate 6-phosphate + ADP + H+ | cytosol | 2.7.1.178, 2.7.1.45 | k141_85_3 | -
ARABDI: L-fucose isomerase | D Arabinose <-> D-Ribulose | cytosol | 5.3.1.3 | k141_181_14 | -
ARAI: L-arabinose isomerase | L-Arabinose <-> L-Ribulose | cytosol | 5.3.1.4, 5.3.1.5 | k141_581_3 | -
RBK_L1: L-ribulokinase (L-ribulose) | ATP + L-Ribulose -> ADP + H+ + L-Ribulose 5-phosphate | cytosol | 2.7.1.16 | k141_157_438 or k141_26_105 or k141_581_2 | -
RBP4E: L-ribulose-phosphate 4-epimerase | L-Ribulose 5-phosphate <-> D-Xylulose 5-phosphate | cytosol | 5.1.3.4 | k141_248_111 or k141_581_4 | -
CDGUNPD: 3,5-cyclic-nucleotide phosphodiesterase | Cyclic diguanosine monophosphate + H2O -> 5-Phosphoguanylyl(3->5)guanosine + H+ | cytosol | - | k141_16_173 or k141_16_37 or k141_201_27 or k141_281_6 or k141_433_6 | -
DKGLCNR1: 2,5-diketo-D-gluconate reductase | 2,5-diketo-D-gluconate + H+ + NADPH -> 2-Dehydro-L-gulonate + NADP+ | cytosol | - | k141_201_128 | -
2DGULRGx: 2-Dehydro-L-gulonate reductase to gluconate (NADH) | 2-Dehydro-L-gulonate + H+ + NADH -> D-Gluconate + NAD+ | cytosol | - | k141_373_64 | -
2DGULRGy: 2-Dehydro-L-gulonate reductase to gluconate (NADPH) | 2-Dehydro-L-gulonate + H+ + NADPH -> D-Gluconate + NADP+ | cytosol | - | k141_373_64 | -
2DGULRx: 2-dehydro-L-gulonate reductase (NADH) | 2-Dehydro-L-gulonate + H+ + NADH -> L-Idonate + NAD+ | cytosol | - | k141_16_65 or k141_373_64 | -
2DGULRy: 2-dehydro-L-gulonate reductase (NADPH) | 2-Dehydro-L-gulonate + H+ + NADPH -> L-Idonate + NADP+ | cytosol | - | k141_16_65 or k141_373_64 | -
DKGLCNR2x: 2,5-diketo-D-gluconate reductase (NADH) | 2,5-diketo-D-gluconate + H+ + NADH -> 5-Dehydro-D-gluconate + NAD+ | cytosol | - | k141_16_65 or k141_373_64 | -
DKGLCNR2y: 2,5-diketo-D-gluconate reductase (NADPH) | 2,5-diketo-D-gluconate + H+ + NADPH -> 5-Dehydro-D-gluconate + NADP+ | cytosol | 1.1.1.215 | k141_16_65 or k141_373_64 | -
DRBK: Deoxyribokinase | ATP + Deoxyribose -> 2-Deoxy-D-ribose 5-phosphate + ADP + H+ | cytosol | 2.7.1.15 | k141_511_44 or k141_511_45 | -
DRPA: Deoxyribose-phosphate aldolase | 2-Deoxy-D-ribose 5-phosphate -> Acetaldehyde + Glyceraldehyde 3-phosphate | cytosol | 4.1.2.4 | k141_491_34 or k141_508_4 | -
ALDD2y: Aldehyde dehydrogenase (acetaldehyde, NADP) | Acetaldehyde + H2O + NADP+ -> Acetate + 2 H+ + NADPH | cytosol | 1.2.1.-, 1.2.1.4, 1.2.1.5 | k141_201_77 or k141_471_11 or k141_85_50 | -
DTARTD: D(-)-tartrate dehydratase | D-tartrate -> H2O + Oxaloacetate | cytosol | 4.2.1.81 | k141_152_5 | -
F1PP: D-fructose 1-phosphate phosphatase | D-Fructose 1-phosphate + H2O -> D-Fructose + Phosphate | cytosol | - | k141_431_19 or k141_502_67 | -
FCI: L-fucose isomerase | L-Fucose <-> L-fuculose | cytosol | 5.3.1.3 | k141_181_14 | -
FCLK: L-fuculokinase | ATP + L-fuculose -> ADP + L-Fuculose 1-phosphate + H+ | cytosol | 2.7.1.51 | - | -
FFSD: Beta-fructofuranosidase | H2O + Sucrose 6-phosphate -> D-Fructose + D-Glucose 6-phosphate | cytosol | 3.2.1.26 | k141_263_5 or k141_58_5 | -
GALCTD: Galactarate dehydratase | D-Galactarate -> 5-Dehydro-4-deoxy-D-glucarate + H2O | cytosol | 4.2.1.42 | k141_85_1 | -
GLCRAL: 5-dehydro-4-deoxyglucarate aldolase | 5-Dehydro-4-deoxy-D-glucarate -> 2-Hydroxy-3-oxopropanoate + Pyruvate | cytosol | 4.1.2.20 | - | -
HPYRI: Hydroxypyruvate isomerase | Hydroxypyruvate <-> 2-Hydroxy-3-oxopropanoate | cytosol | 5.3.1.22 | - | -
GALM2pp: Aldose-1-epimerase | Beta D-Galactose -> D-Galactose | periplasm | 5.1.3.3 | k141_428_171 | -
GALS3: A-galactosidase (melibiose) | H2O + Melibiose -> D-Galactose + D-Glucose | cytosol | 3.2.1.22 | k141_161_1 or k141_161_42 or k141_428_5 | -
GALKr: Galactokinase | ATP + D-Galactose <-> ADP + Alpha-D-Galactose 1-phosphate + H+ | cytosol | 2.7.1.6 | k141_280_12 | -
GLTPD: Galactitol-1-phosphate dehydrogenase | Galactitol 1-phosphate + NAD+ <-> H+ + NADH + D-Tagatose 6-phosphate | cytosol | 1.1.1.251 | k141_428_82 | -
PFK_2: Phosphofructokinase | ATP + D-Tagatose 6-phosphate -> ADP + H+ + D-Tagatose 1,6-biphosphate | cytosol | 2.7.1.11, 2.7.1.144, 2.7.1.56 | k141_413_229 or k141_502_63 | -
GLYCTO2: Glycolate oxidase | Glycolate + Ubiquinone-8 -> Glyoxylate + Ubiquinol-8 | cytosol | - | - | -
GUI1: Glucuronate isomerase (D-glucuronate) | D-Glucuronate <-> D-Fructuronate | cytosol | 5.3.1.12 | k141_157_254 | -
MANAO: Mannonate oxidoreductase | D-Mannonate + NAD+ <-> D-Fructuronate + H+ + NADH | cytosol | 1.1.1.57 | - | -
GUI2: Glucuronate isomerase (D-galacturonate) | D-Galacturonate <-> D-Tagaturonate | cytosol | 5.3.1.12 | k141_157_254 | -
TAGURr: Tagaturonate reductase | D-Altronate + NAD+ <-> H+ + NADH + D-Tagaturonate | cytosol | 1.1.1.58 | k141_157_252 | -
HPYRRx: Hydroxypyruvate reductase (NADH) | H+ + Hydroxypyruvate + NADH -> (R)-Glycerate + NAD+ | cytosol | 1.1.1.26, 1.1.1.29, 1.1.1.81 | k141_16_65 or k141_248_79 or k141_373_64 or k141_502_58 | -
HPYRRy: Hydroxypyruvate reductase (NADPH) | H+ + Hydroxypyruvate + NADPH -> (R)-Glycerate + NADP+ | cytosol | 1.1.1.79, 1.1.1.81 | k141_16_65 or k141_373_64 or k141_502_58 | -
INOSR: Ketoinositol reductase | 2-Inosose + H+ + NADPH -> Myo-Inositol + NADP+ | cytosol | - | k141_511_122 | -
LACZ: B-galactosidase | H2O + Lactose -> D-Galactose + D-Glucose | cytosol | 3.2.1.108, 3.2.1.23 | k141_152_68 or k141_157_46 or k141_400_9 or k141_558_2 | -
LACZpp: B-galactosidase | H2O + Lactose -> D-Galactose + D-Glucose | periplasm | 3.2.1.108, 3.2.1.23 | k141_428_131 | -
LYXI: Lyxose isomerase | L-Lyxose -> L-Xylulose | cytosol | 5.3.1.- | k141_26_106 | -
XYLK2: L-xylulokinase | ATP + L-Xylulose -> ADP + H+ + L-Xylulose 5-phosphate | cytosol | 2.7.1.53 | - | -
X5PL3E: L-xylulose 5-phosphate 3-epimerase | L-Xylulose 5-phosphate -> L-Ribulose 5-phosphate | cytosol | 5.-.-.-, 5.1.3.22 | - | -
MALDDH: Malate decarboxylating oxidoreductase (decarboxylating) | D-Malate + NAD+ -> CO2 + NADH + Pyruvate | cytosol | 1.1.1.83 | k141_151_6 | -
MNNH: D-mannonate hydrolyase | D-Mannonate -> 2-Dehydro-3-deoxy-D-gluconate + H2O | cytosol | 4.2.1.8 | k141_201_78 or k141_462_136 | -
OBTFL: 2-Oxobutanoate formate lyase | 2-Oxobutanoate + CoA -> Formate + Propanoyl-CoA | cytosol | 2.3.1.54 | k141_169_17 or k141_462_144 or (k141_169_17 and k141_169_18) or (k141_462_144 and k141_462_145) | -
PMANM: Phosphomannomutase | D-Mannose 1-phosphate <-> D-Mannose 6-phosphate | cytosol | 5.4.2.8 | k141_248_115 or k141_373_37 | -
MN6PP: Mannose 6-phosphate phosphatase | H2O + D-Mannose 6-phosphate -> D-Mannose + Phosphate | cytosol | - | k141_431_19 or k141_502_67 | -
HEX4: Hexokinase (D-mannose:ATP) | ATP + D-Mannose -> ADP + H+ + D-Mannose 6-phosphate | cytosol | 2.7.1.1, 2.7.1.7 | k141_433_3 or k141_576_17 | -
PPDOy: Propane-1,2-diol:NADP+ 1-oxidoreductase | H+ + D-Lactaldehyde + NADPH -> (R)-Propane-1,2-diol + NADP+ | cytosol | 1.1.1 | k141_201_128 | -
PPM: Phosphopentomutase | Alpha-D-Ribose 1-phosphate <-> Alpha-D-Ribose 5-phosphate | cytosol | 5.4.2.2, 5.4.2.7 | k141_248_115 or k141_373_37 | -
R5PP: Ribose 5-phosphate phosphatase | H2O + Alpha-D-Ribose 5-phosphate -> Phosphate + D-Ribose | cytosol | - | k141_431_19 or k141_502_67 | -
RBK: Ribokinase | ATP + D-Ribose -> ADP + H+ + Alpha-D-Ribose 5-phosphate | cytosol | 2.7.1.15 | k141_511_44 or k141_511_45 | -
RMI: L-rhamnose isomerase | L-Rhamnose <-> L-Rhamnulose | cytosol | 5.3.1.14 | k141_26_106 | -
RMK: Rhamnulokinase | ATP + L-Rhamnulose -> ADP + H+ + L-Rhamnulose 1-phosphate | cytosol | 2.7.1.5 | k141_26_105 | -
SUCR: Sucrose hydrolyzing enzyme | H2O + Sucrose -> D-Fructose + D-Glucose | cytosol | 2.4.1.10, 2.4.1.4, 2.4.1.9, 3.2.1.10, 3.2.1.20, 3.2.1.26, 3.2.1.48 | k141_263_5 or k141_428_5 or k141_58_5 | -
TRE6PH: Trehalose-6-phosphate hydrolase | H2O + Alpha,alpha'-Trehalose 6-phosphate -> D-Glucose 6-phosphate + D-Glucose | cytosol | 3.2.1.122, 3.2.1.93 | k141_428_5 or k141_532_3 | -
UACGAMPpp: UDP-N-acetyl-D-glucosamine pyrophosphohydrolase (periplasm) | H2O + UDP-N-acetyl-D-glucosamine -> N-Acetyl-D-glucosamine 1-phosphate + 2 H+ + UMP | periplasm | 3.6.1.45 | k141_433_13 | -
ACGAM1PPpp: N-acetyl-D-glucosamine 1-phosphatase (periplasm) | N-Acetyl-D-glucosamine 1-phosphate + H2O -> N-Acetyl-D-glucosamine + Phosphate | periplasm | 3.1.3.10 | - | -
UDPG4E: UDPglucose 4-epimerase | UDPglucose <-> UDPgalactose | cytosol | 5.1.3.2 | k141_16_12 or k141_16_172 or k141_413_109 or k141_413_180 or k141_501_66 | -
VCOAD: Acyl-CoA dehydrogenase (pentanoyl-CoA) | FAD + Pentanoyl-CoA <-> FADH2 + Pent-2-enoyl-CoA | cytosol | - | k141_151_56 | -
XYLI1: Xylose isomerase | D-Xylose <-> D-Xylulose | cytosol | 5.3.1.5 | k141_157_437 | -
XYLK: Xylulokinase | ATP + D-Xylulose -> ADP + H+ + D-Xylulose 5-phosphate | cytosol | 2.7.1.17 | k141_157_438 or k141_491_36 or k141_581_2 | -
PACCOAL: Phenylacetate-CoA ligase | ATP + CoA + Phenylacetic acid -> AMP + Phenylacetyl-CoA + Diphosphate | cytosol | 6.2.1.30 | k141_275_47 | -
PACOAT: Phenylacetyl-CoA thioesterase | H2O + Phenylacetyl-CoA -> CoA + H+ + Phenylacetic acid | cytosol | - | - | -